sphingosine and sphingosine-1-phosphate metabolism in Enterobacter hormaechei
Subsystem of Enterobacter-Hormaechei (paromita98/RECONSTRUCTION-OF-GENOME-SCALE-METABOLIC-MODEL), a genome-scale metabolic model of Enterobacter hormaechei. It holds 63 reactions and 21 genes.

1. 2,5-dioxopentanoate:NADP+ 5-oxidoreductase, EC 1.2.1.26
   H2O + NADP + 2,5-Dioxopentanoate <-> 2 H+ + 2-Oxoglutarate + NADPH  (cytosol)
   Genes: NZ_CP035385_1_1187028_1185559 or NZ_CP035385_1_2208877_2210373 or NZ_CP035385_1_2261572_2263008 or NZ_CP035385_1_2338195_2339535 or NZ_CP035385_1_2487326_2485905 or NZ_CP035385_1_3870163_3868730 or NZ_CP035385_1_4301117_4299681 or NZ_CP035385_1_4646031_4644496 or NZ_CP035385_1_571692_573056 or NZ_CP035385_1_590638_589175

2. Acetaldehyde:NAD+ oxidoreductase, EC 1.2.1.5
   H2O + NAD + Acetaldehyde -> 2 H+ + NADH + Acetate  (cytosol)
   Genes: NZ_CP035385_1_1187031_1185580 or NZ_CP035385_1_2208877_2210373 or NZ_CP035385_1_2261572_2263008 or NZ_CP035385_1_2338195_2339535 or NZ_CP035385_1_2487353_2485905 or NZ_CP035385_1_3870163_3868730 or NZ_CP035385_1_4301117_4299681 or NZ_CP035385_1_4646031_4644496 or NZ_CP035385_1_571692_573056 or NZ_CP035385_1_590638_589175

3. 3-aminopropanal:NAD+ oxidoreductase, EC 1.2.1.19, 1.5.1.35
   2 H+ + NADH + beta-Alanine <-> H2O + NAD + 3-Aminopropanal  (cytosol)
   Genes: NZ_CP035385_1_1187031_1185580 or NZ_CP035385_1_2208877_2210373 or NZ_CP035385_1_2261572_2263008 or NZ_CP035385_1_2487353_2485905 or NZ_CP035385_1_3870163_3868730 or NZ_CP035385_1_4301117_4299681 or NZ_CP035385_1_4646031_4644496 or NZ_CP035385_1_571692_573056 or NZ_CP035385_1_590638_589175

4. Butanoate:CoA ligase (AMP-forming), EC 6.2.1.3
   ATP + CoA + Butyrate -> PPi + H+ + AMP + Butyryl-CoA  (cytosol)

5. hexadecanoyl-CoA:NADP+ trans-2-oxidoreductase, EC 1.3.1.8
   H+ + NADPH + (2E)-Hexadecenoyl-CoA -> NADP + Palmitoyl-CoA  (cytosol)
   Genes: NZ_CP035385_1_3871759_3870968

6. Palmitate:CoA ligase (AMP-forming), EC 6.2.1.3
   ATP + CoA + Palmitate -> PPi + H+ + AMP + Palmitoyl-CoA  (cytosol)

7. D-Glyceraldehyde:NAD+ oxidoreductase, EC 1.2.1.3, 1.1.1.70
   H2O + NAD + D-Glyceraldehyde -> 2 H+ + NADH + Glycerate  (cytosol)
   Genes: NZ_CP035385_1_1187028_1185559 or NZ_CP035385_1_2208877_2210373 or NZ_CP035385_1_2261572_2263008 or NZ_CP035385_1_2487326_2485905 or NZ_CP035385_1_3870163_3868730 or NZ_CP035385_1_4301117_4299681 or NZ_CP035385_1_4646031_4644496 or NZ_CP035385_1_571692_573056 or NZ_CP035385_1_590638_589175

8. 4-Aminobutyraldehyde:NAD+ oxidoreductase, EC 1.2.1.3, 1.1.1.70
   H2O + NADP + 4-Aminobutanal -> 2 H+ + NADPH + GABA  (cytosol)
   Genes: NZ_CP035385_1_1187028_1185559 or NZ_CP035385_1_2208877_2210373 or NZ_CP035385_1_2261572_2263008 or NZ_CP035385_1_2487326_2485905 or NZ_CP035385_1_3870163_3868730 or NZ_CP035385_1_4301117_4299681 or NZ_CP035385_1_4646031_4644496 or NZ_CP035385_1_571692_573056 or NZ_CP035385_1_590638_589175

9. hexadecanal:NADP+ delta2-oxidoreductase, EC 1.3.1.27
   H+ + NADPH + 2-trans-Hexadecenal -> NADP + Hexadecanal  (cytosol)
   Genes: NZ_CP035385_1_1280065_1278812 or NZ_CP035385_1_2473200_2472187 or NZ_CP035385_1_3480448_3478967 or NZ_CP035385_1_4294267_4295637 or NZ_CP035385_1_4295802_4296788 or NZ_CP035385_1_652321_654054 or NZ_CP035385_1_808216_809532

10. 4-aminobutanal:NAD+ 1-oxidoreductase, EC 1.2.1.19, 1.5.1.35
   H2O + NAD + 4-Aminobutanal -> 2 H+ + NADH + GABA  (cytosol)
   Genes: NZ_CP035385_1_1187028_1185559 or NZ_CP035385_1_2208877_2210373 or NZ_CP035385_1_2261572_2263008 or NZ_CP035385_1_2487326_2485905 or NZ_CP035385_1_3870163_3868730 or NZ_CP035385_1_4301117_4299681 or NZ_CP035385_1_4646031_4644496 or NZ_CP035385_1_571692_573056 or NZ_CP035385_1_590638_589175

11. Indole-3-acetaldehyde:NAD+ oxidoreductase, EC 1.2.1.3, 1.1.1.70
   H2O + NAD + Indoleacetaldehyde <-> 2 H+ + NADH + Indoleacetate  (cytosol)
   Genes: NZ_CP035385_1_1187028_1185559 or NZ_CP035385_1_2208877_2210373 or NZ_CP035385_1_2261572_2263008 or NZ_CP035385_1_2487326_2485905 or NZ_CP035385_1_3870163_3868730 or NZ_CP035385_1_4301117_4299681 or NZ_CP035385_1_4646031_4644496 or NZ_CP035385_1_571692_573056 or NZ_CP035385_1_590638_589175

12. 2-Propyn-1-al:NAD+ oxidoreductase, EC 1.2.1.3, 1.1.1.70
   H2O + NAD + 2-Propyn-1-al <-> 2 H+ + NADH + Propynoate  (cytosol)
   Genes: NZ_CP035385_1_1187028_1185559 or NZ_CP035385_1_2208877_2210373 or NZ_CP035385_1_2261572_2263008 or NZ_CP035385_1_2487326_2485905 or NZ_CP035385_1_3870163_3868730 or NZ_CP035385_1_4301117_4299681 or NZ_CP035385_1_4646031_4644496 or NZ_CP035385_1_571692_573056 or NZ_CP035385_1_590638_589175

13. D-Glucuronolactone:NAD+ oxidoreductase, EC 1.2.1.3, 1.1.1.70
   2 H2O + NAD + Glucurone -> 3 H+ + NADH + D-Glucarate  (cytosol)
   Genes: NZ_CP035385_1_1187028_1185559 or NZ_CP035385_1_2208877_2210373 or NZ_CP035385_1_2261572_2263008 or NZ_CP035385_1_2487326_2485905 or NZ_CP035385_1_3870163_3868730 or NZ_CP035385_1_4301117_4299681 or NZ_CP035385_1_4646031_4644496 or NZ_CP035385_1_571692_573056 or NZ_CP035385_1_590638_589175

14. 4-Trimethylammoniobutanal:NAD+ 1-oxidoreductase, EC 1.2.1.47
   H2O + NAD + 4-Trimethylammoniobutanal <-> 2 H+ + NADH + gamma-butyrobetaine  (cytosol)
   Genes: NZ_CP035385_1_1187028_1185559 or NZ_CP035385_1_2208877_2210373 or NZ_CP035385_1_2261572_2263008 or NZ_CP035385_1_2487326_2485905 or NZ_CP035385_1_3870163_3868730 or NZ_CP035385_1_4301117_4299681 or NZ_CP035385_1_4646031_4644496 or NZ_CP035385_1_571692_573056 or NZ_CP035385_1_590638_589175

15. 3,4-Dihydroxyphenylacetaldehyde:NAD+ oxidoreductase, EC 1.2.1.29
   H2O + NAD + Protocatechuatealdehyde <-> 2 H+ + NADH + Homoprotocatechuate  (cytosol)
   Genes: NZ_CP035385_1_1187031_1185580 or NZ_CP035385_1_2208877_2210373 or NZ_CP035385_1_2261572_2263008 or NZ_CP035385_1_2338195_2339535 or NZ_CP035385_1_2487353_2485905 or NZ_CP035385_1_3870163_3868730 or NZ_CP035385_1_4301126_4299681 or NZ_CP035385_1_4646031_4644496 or NZ_CP035385_1_571692_573056 or NZ_CP035385_1_590638_589175

16. trans-Oct-2-enoyl-CoA reductase, EC 1.3.1.8
   H+ + NADPH + (2E)-Octenoyl-CoA -> NADP + Octanoyl-CoA  (cytosol)
   Genes: NZ_CP035385_1_3871759_3870968

17. trans-Dodec-2-enoyl-CoA reductase, EC 1.3.1.8
   H+ + NADPH + (2E)-Dodecenoyl-CoA -> NADP + Lauroyl-CoA  (cytosol)
   Genes: NZ_CP035385_1_3871759_3870968

18. (S)-Methylmalonate semialdehyde:NAD+ oxidoreductase, EC 1.2.1.3, 1.1.1.70
   H2O + NAD + 3-Oxo-2-methylpropanoate <-> 2 H+ + NADH + Methylmalonate  (cytosol)
   Genes: NZ_CP035385_1_1187028_1185559 or NZ_CP035385_1_2208877_2210373 or NZ_CP035385_1_2261572_2263008 or NZ_CP035385_1_2487326_2485905 or NZ_CP035385_1_3870163_3868730 or NZ_CP035385_1_4301117_4299681 or NZ_CP035385_1_4646031_4644496 or NZ_CP035385_1_571692_573056 or NZ_CP035385_1_590638_589175

19. trans-Tetradec-2-enoyl-CoA reductase, EC 1.3.1.8
   H+ + NADPH + (2E)-Tetradecenoyl-CoA -> NADP + Myristoyl-CoA  (cytosol)
   Genes: NZ_CP035385_1_3871759_3870968

20. Imidazole acetaldehyde:NAD+ oxidoreductase, EC 1.2.1.3, 1.1.1.70
   H2O + NAD + Imidazole acetaldehyde <-> 2 H+ + NADH + 4-Imidazoleacetate  (cytosol)
   Genes: NZ_CP035385_1_1187028_1185559 or NZ_CP035385_1_2208877_2210373 or NZ_CP035385_1_2261572_2263008 or NZ_CP035385_1_2487326_2485905 or NZ_CP035385_1_3870163_3868730 or NZ_CP035385_1_4301117_4299681 or NZ_CP035385_1_4646031_4644496 or NZ_CP035385_1_571692_573056 or NZ_CP035385_1_590638_589175

21. 3alpha,7alpha-Dihydroxy-5beta-cholestan-26-al:NAD+ oxidoreductase, EC 1.2.1.3, 1.1.1.70
   H2O + NAD + 3alpha,7alpha-Dihydroxy-5beta-cholestan-26-al <-> 2 H+ + NADH + 3alpha,7alpha-Dihydroxy-5beta-cholestanate  (cytosol)
   Genes: NZ_CP035385_1_1187028_1185559 or NZ_CP035385_1_2208877_2210373 or NZ_CP035385_1_2261572_2263008 or NZ_CP035385_1_2487326_2485905 or NZ_CP035385_1_3870163_3868730 or NZ_CP035385_1_4301117_4299681 or NZ_CP035385_1_4646031_4644496 or NZ_CP035385_1_571692_573056 or NZ_CP035385_1_590638_589175

22. trans-Dec-2-enoyl-CoA reductase, EC 1.3.1.8
   H+ + NADPH + (2E)-Decenoyl-CoA -> NADP + Decanoyl-CoA  (cytosol)
   Genes: NZ_CP035385_1_3871759_3870968

23. 3,4-Dihydroxymandelaldehyde:NAD+ oxidoreductase, EC 1.2.1.5
   H2O + NAD + 3,4-Dihydroxymandelaldehyde <-> 2 H+ + NADH + Dihydroxymandelic acid  (cytosol)
   Genes: NZ_CP035385_1_1187031_1185580 or NZ_CP035385_1_2208877_2210373 or NZ_CP035385_1_2261572_2263008 or NZ_CP035385_1_2338195_2339535 or NZ_CP035385_1_2487353_2485905 or NZ_CP035385_1_3870163_3868730 or NZ_CP035385_1_4301117_4299681 or NZ_CP035385_1_4646031_4644496 or NZ_CP035385_1_571692_573056 or NZ_CP035385_1_590638_589175

24. 3-Methoxy-4-hydroxyphenylglycolaldehyde:NAD+ oxidoreductase, EC 1.2.1.5
   H2O + NAD + 3-Methoxy-4-hydroxyphenylglycolaldehyde <-> 2 H+ + NADH + Vanillylmandelic acid  (cytosol)
   Genes: NZ_CP035385_1_1187031_1185580 or NZ_CP035385_1_2208877_2210373 or NZ_CP035385_1_2261572_2263008 or NZ_CP035385_1_2338195_2339535 or NZ_CP035385_1_2487353_2485905 or NZ_CP035385_1_3870163_3868730 or NZ_CP035385_1_4301117_4299681 or NZ_CP035385_1_4646031_4644496 or NZ_CP035385_1_571692_573056 or NZ_CP035385_1_590638_589175

25. 5-Hydroxyindoleacetaldehyde:NAD+ oxidoreductase, EC 1.2.1.3, 1.1.1.70
   H2O + NAD + 5-Hydroxyindoleacetaldehyde <-> 2 H+ + NADH + 5-Hydroxyindoleacetate  (cytosol)
   Genes: NZ_CP035385_1_1187028_1185559 or NZ_CP035385_1_2208877_2210373 or NZ_CP035385_1_2261572_2263008 or NZ_CP035385_1_2487326_2485905 or NZ_CP035385_1_3870163_3868730 or NZ_CP035385_1_4301117_4299681 or NZ_CP035385_1_4646031_4644496 or NZ_CP035385_1_571692_573056 or NZ_CP035385_1_590638_589175

26. N4-Acetylaminobutanal:NAD+ oxidoreductase, EC 1.2.1.3, 1.1.1.70
   H2O + NAD + N4-Acetylaminobutanal <-> 2 H+ + NADH + 4-Acetamidobutanoate  (cytosol)
   Genes: NZ_CP035385_1_1187028_1185559 or NZ_CP035385_1_2208877_2210373 or NZ_CP035385_1_2261572_2263008 or NZ_CP035385_1_2487326_2485905 or NZ_CP035385_1_3870163_3868730 or NZ_CP035385_1_4301117_4299681 or NZ_CP035385_1_4646031_4644496 or NZ_CP035385_1_571692_573056 or NZ_CP035385_1_590638_589175

27. Chloroacetaldehyde:NAD+ oxidoreductase, EC 1.2.1.3, 1.1.1.70
   H2O + NAD + 2-Chloroethanal <-> 2 H+ + NADH + Chloroacetic acid  (cytosol)
   Genes: NZ_CP035385_1_1187028_1185559 or NZ_CP035385_1_2208877_2210373 or NZ_CP035385_1_2261572_2263008 or NZ_CP035385_1_2487326_2485905 or NZ_CP035385_1_3870163_3868730 or NZ_CP035385_1_4301117_4299681 or NZ_CP035385_1_4646031_4644496 or NZ_CP035385_1_571692_573056 or NZ_CP035385_1_590638_589175

28. Aldehyde:NAD+ oxidoreductase, EC 1.2.1.3, 1.1.1.70
   H2O + NAD + Perillaldehyde <-> 2 H+ + NADH + Perillic acid  (cytosol)
   Genes: NZ_CP035385_1_1187028_1185559 or NZ_CP035385_1_2208877_2210373 or NZ_CP035385_1_2261572_2263008 or NZ_CP035385_1_2487326_2485905 or NZ_CP035385_1_3870163_3868730 or NZ_CP035385_1_4301117_4299681 or NZ_CP035385_1_4646031_4644496 or NZ_CP035385_1_571692_573056 or NZ_CP035385_1_590638_589175

29. trans-Hex-2-enoyl-CoA reductase, EC 1.3.1.8
   H+ + NADPH + (2E)-Hexenoyl-CoA -> NADP + Hexanoyl-CoA  (cytosol)
   Genes: NZ_CP035385_1_3871759_3870968

30. FACOAL140(ISO), EC 6.2.1.3
   ATP + CoA + fa1 -> PPi + AMP + fa1coa  (cytosol)

31. FACOAL150(anteiso), EC 6.2.1.3
   ATP + CoA + fa4 -> PPi + AMP + fa4coa  (cytosol)

32. FACOAL150(ISO), EC 6.2.1.3
   ATP + CoA + fa3 -> PPi + AMP + fa3coa  (cytosol)

33. FACOAL160(ISO), EC 6.2.1.3
   ATP + CoA + fa6 -> PPi + AMP + fa6coa  (cytosol)

34. FACOAL170(anteiso), EC 6.2.1.3
   ATP + CoA + fa12 -> PPi + AMP + fa12coa  (cytosol)

35. FACOAL170(ISO), EC 6.2.1.3
   ATP + CoA + fa11 -> PPi + AMP + fa11coa  (cytosol)

36. acyl-coenzyme A ligase, EC 6.2.1.3
   ATP + CoA + Myristic acid -> PPi + H+ + AMP + Myristoyl-CoA  (cytosol)

37. fatty-acid-CoA ligase (decanoate transport via vectoral Co-A coupling), EC 6.2.1.3
   ATP [cytosol] + CoA [cytosol] + H+ [extracellular space] + Decanoate [extracellular space] -> PPi [cytosol] + 2 H+ [cytosol] + AMP [cytosol] + Decanoyl-CoA [cytosol]

38. fatty-acid-CoA ligase (dodecanoate transport via vectoral Co-A coupling), EC 6.2.1.3
   ATP [cytosol] + CoA [cytosol] + H+ [extracellular space] + ddca [extracellular space] -> PPi [cytosol] + 2 H+ [cytosol] + AMP [cytosol] + Lauroyl-CoA [cytosol]

39. fatty-acid-CoA ligase (tetradecanoate transport via vectoral Co-A coupling), EC 6.2.1.3
   ATP [cytosol] + CoA [cytosol] + H+ [extracellular space] + Myristic acid [extracellular space] -> PPi [cytosol] + 2 H+ [cytosol] + AMP [cytosol] + Myristoyl-CoA [cytosol]

40. fatty-acid-CoA ligase (tetradecenoate transport via vectoral Co-A coupling), EC 6.2.1.3
   ATP [cytosol] + CoA [cytosol] + H+ [extracellular space] + tetradecenoate [extracellular space] -> PPi [cytosol] + H+ [cytosol] + AMP [cytosol] + Tetradecenoyl-CoA [cytosol]

41. fatty-acid-CoA ligase (hexadecanoate transport via vectoral Co-A coupling), EC 6.2.1.3
   ATP [cytosol] + CoA [cytosol] + H+ [extracellular space] + Palmitate [extracellular space] -> PPi [cytosol] + 2 H+ [cytosol] + AMP [cytosol] + Palmitoyl-CoA [cytosol]

42. fatty-acid-CoA ligase (hexadecenoate transport via vectoral Co-A coupling), EC 6.2.1.3
   ATP [cytosol] + CoA [cytosol] + H+ [extracellular space] + hexadecenoate [extracellular space] -> PPi [cytosol] + H+ [cytosol] + AMP [cytosol] + Hexadecenoyl-CoA [cytosol]

43. fatty-acid-CoA ligase (octadecanoate transport via vectoral Co-A coupling), EC 6.2.1.3
   ATP [cytosol] + CoA [cytosol] + H+ [extracellular space] + ocdca [extracellular space] -> PPi [cytosol] + 2 H+ [cytosol] + AMP [cytosol] + strcoa [cytosol]

44. fatty-acid-CoA ligase (octadecenoate transport via vectoral Co-A coupling), EC 6.2.1.3
   ATP [cytosol] + CoA [cytosol] + H+ [extracellular space] + octadecenoate [extracellular space] -> PPi [cytosol] + H+ [cytosol] + AMP [cytosol] + Octadecenoyl-CoA [cytosol]

45. fatty-acid-CoA ligase (hexanoate transport via vectoral Co-A coupling), EC 6.2.1.3
   ATP [cytosol] + CoA [cytosol] + H+ [extracellular space] + Hexanoate [extracellular space] -> PPi [cytosol] + 2 H+ [cytosol] + AMP [cytosol] + Hexanoyl-CoA [cytosol]

46. fatty-acid-CoA ligase (octanoate transport via vectoral Co-A coupling), EC 6.2.1.3
   ATP [cytosol] + CoA [cytosol] + H+ [extracellular space] + octanoate [extracellular space] -> PPi [cytosol] + 2 H+ [cytosol] + AMP [cytosol] + Octanoyl-CoA [cytosol]

47. fatty-acid--CoA ligase (octadecynoate), EC 6.2.1.3
   ATP + CoA + octadecynoate -> PPi + AMP + Octadecynoyl-CoA  (cytosol)

48. acyl-coenzyme A ligase, EC 6.2.1.3
   ATP + CoA + ocdca -> PPi + H+ + AMP + strcoa  (cytosol)

49. acyl-coenzyme A ligase, EC 6.2.1.3
   ATP + CoA + ddca -> PPi + H+ + AMP + Lauroyl-CoA  (cytosol)

50. fatty-acid--CoA ligase (decanoate), peroxisomal, EC 6.2.1.3
   ATP + CoA + Decanoate -> PPi + H+ + AMP + Decanoyl-CoA  (cytosol)

51. 1-octanal dehydrogenase (NAD+), EC 1.2.1.3, 1.1.1.70
   H2O + NAD + octanal <-> 2 H+ + NADH + octanoate  (cytosol)
   Genes: NZ_CP035385_1_1187028_1185559 or NZ_CP035385_1_2208877_2210373 or NZ_CP035385_1_2261572_2263008 or NZ_CP035385_1_2487326_2485905 or NZ_CP035385_1_3870163_3868730 or NZ_CP035385_1_4301117_4299681 or NZ_CP035385_1_4646031_4644496 or NZ_CP035385_1_571692_573056 or NZ_CP035385_1_590638_589175

52. octanoyl-CoA ligase, EC 6.2.1.3
   ATP + CoA + octanoate -> PPi + H+ + AMP + Octanoyl-CoA  (cytosol)

53. fatty aldehyde dehydrogenase, EC 1.2.1.3, 1.1.1.70
   H2O + NAD + 1-Octanal <-> 2 H+ + NADH + octanoate  (cytosol)
   Genes: NZ_CP035385_1_1187028_1185559 or NZ_CP035385_1_2208877_2210373 or NZ_CP035385_1_2261572_2263008 or NZ_CP035385_1_2487326_2485905 or NZ_CP035385_1_3870163_3868730 or NZ_CP035385_1_4301117_4299681 or NZ_CP035385_1_4646031_4644496 or NZ_CP035385_1_571692_573056 or NZ_CP035385_1_590638_589175

54. fatty-acid--CoA ligase (Iso-C16:1), EC 6.2.1.3
   ATP + CoA + Fatty acid (Iso-C16:1) <-> PPi + H+ + AMP + Iso-C16:1 CoA  (cytosol)

55. fatty-acid--CoA ligase (anteiso-C17:1), EC 6.2.1.3
   ATP + CoA + Fatty acid (Anteiso-C17:1) <-> PPi + H+ + AMP + Anteiso-C17:1 CoA  (cytosol)

56. fatty-acid--CoA ligase (Iso-C17:1), EC 6.2.1.3
   ATP + CoA + Fatty acid (Iso-C17:1) <-> PPi + H+ + AMP + Iso-C17:1 CoA  (cytosol)

57. fatty-acid--CoA ligase (Iso-C14:0), EC 6.2.1.3
   ATP + CoA + fa1 -> PPi + AMP + Iso-C14:0 CoA  (cytosol)

58. fatty-acid--CoA ligase (anteiso-C15:0), EC 6.2.1.3
   ATP + CoA + fa4 -> PPi + AMP + Anteiso-C15:0 CoA  (cytosol)

59. fatty-acid--CoA ligase (Iso-C15:0), EC 6.2.1.3
   ATP + CoA + fa3 -> PPi + AMP + Iso-C15:0 CoA  (cytosol)

60. fatty-acid--CoA ligase (Iso-C16:0), EC 6.2.1.3
   ATP + CoA + fa6 -> PPi + AMP + Iso-C16:0 CoA  (cytosol)

61. fatty-acid--CoA ligase (Iso-C17:0), EC 6.2.1.3
   ATP + CoA + fa11 -> PPi + AMP + Iso-C17:0 CoA  (cytosol)

62. acyl coa transferase (c18:1(c9)), EC 6.2.1.3
   ATP + CoA + Oleate -> PPi + H+ + AMP + cis-octadec-9-enoyl-coa  (cytosol)

63. 3-Butyn-1-al:NAD+ oxidoreductase, EC 1.2.1.3, 1.1.1.70
   H2O + NAD + 3-Butyn-1-al <-> 2 H+ + NADH + 3-Butynoate  (cytosol)
   Genes: NZ_CP035385_1_1187028_1185559 or NZ_CP035385_1_2208877_2210373 or NZ_CP035385_1_2261572_2263008 or NZ_CP035385_1_2487326_2485905 or NZ_CP035385_1_3870163_3868730 or NZ_CP035385_1_4301117_4299681 or NZ_CP035385_1_4646031_4644496 or NZ_CP035385_1_571692_573056 or NZ_CP035385_1_590638_589175